# ABC transporters - Helicobacter pylori Puno120
KEGG pathway hep02010
Organism: Helicobacter pylori Puno120 (Prokaryotes > Bacteria > Campylobacterota > Helicobacter)
Genes are placed on KEGG's reference pathway by orthology. The organism may not use every step.
Class: Environmental Information Processing > Membrane transport

## Interactions and regulation (reference wiring, genes placed by orthology)
  Key: -> activation, -| inhibition, => induced expression, =| repressed expression, --- binding, -+- dissociation, ..> indirect effect, -/- lost interaction, ... state change.
  Molybdate is linked to the complex of HPPN120_02300 [modC] + HPPN120_02295 [modB] + HPPN120_02290 [modA] (relation type not given)
  L-Cystine is linked to the complex of HPPN120_04625 [tcyB] + HPPN120_04630 [tcyA] (relation type not given)
  Lipoprotein is linked to the complex of HPPN120_00910 [lolD] + HPPN120_03890 [lolC_E_F] (relation type not given)
  Lipopolysaccharide is linked to the complex of HPPN120_03530 [lptB] + HPPN120_07340 [lptG] + HPPN120_05285 [lptF] (relation type not given)
  Betaine/Choline/L-Proline is linked to the complex of HPPN120_04045 [opuA] + HPPN120_04040 [opuC] (relation type not given)
  D-Methionine is linked to the complex of metN + HPPN120_07995 [metI] + HPPN120_07930 [metQ] (relation type not given)
  Dipeptide/Heme/5-Aminolevulinate is linked to the complex of HPPN120_01535 [dppF] + HPPN120_01530 [dppD] + HPPN120_01525 [dppC] + HPPN120_01520 [dppB] + HPPN120_01515 [dppA] (relation type not given)
  Phospholipid is linked to the complex of HPPN120_07160 [mlaF] + HPPN120_07155 [mlaD] (relation type not given)

## Genes
  HPPN120_02290: molybdenum ABC transporter ModA [K02020]
  HPPN120_02295: molybdenum ABC transporter ModB [K02018]
  HPPN120_02300: molybdenum ABC transporter ModD [K02017; EC 7.3.2.5]
  HPPN120_04040: osmoprotection protein (proWX) [K05845]
  HPPN120_04045: osmoprotection protein (proV) [K05847; EC 7.6.2.9]
  HPPN120_07155: ABC transport system substrate binding protein [K02067]
  HPPN120_07160: ABC transporter ATP-binding protein [K02065]
  HPPN120_04630: ABC-type polar amino acid transport,periplasmic component [K02424]
  HPPN120_04625: amino acid ABC transporter, permease protein [K10009]
  HPPN120_07930: outer membrane protein [K02073]
  HPPN120_07995: ABC transporter, permease protein [K02072]
  metN (HPPN120_07990): DL-methionine transporter ATP-binding subunit [K02071]
  HPPN120_01515: dipeptide ABC transporter, periplasmic dipeptide-binding protein (dppA) [K12368]
  HPPN120_01520: dipeptide permease protein [K12369]
  HPPN120_01525: dipeptide transport system permease protein [K12370]
  HPPN120_01530: dipeptide ABC transporter [K12371]
  HPPN120_01535: dipeptide transport system atp-binding protein [K12372]
  HPPN120_06155: hypothetical protein [K13893]
  HPPN120_06150: oligopeptide ABC transporter, permease protein [K13894]
  HPPN120_01280: oligopeptide permease integral membrane protein [K13895]
  HPPN120_01275: oligopeptide permease ATPase protein [K13896]
  HPPN120_03890: lipoprotein release system transmembrane protein [K09808]
  HPPN120_00910: ABC transporter, ATP-binding protein [K09810; EC 7.6.2.-]
  HPPN120_05285: hypothetical protein [K07091]
  HPPN120_07340: hypothetical protein [K11720]
  HPPN120_03530: putative abc transporter, ATP-binding protein [K06861; EC 7.5.2.5]
  HPPN120_03700: cell division protein FtsX [K09811]
  HPPN120_03695: cell division protein [K09812]
  HPPN120_01860: multidrug resistance protein (msbA) [K11085; EC 7.5.2.6]
